Path2Models BMID000000141375: Limonene and pinene degradation
Organism: Yersinia pestis bv. Antiqua (strain Nepal516)
3 reactions and 3 genes.
The model assigns no subsystems; reactions are grouped by the KEGG pathway of their KEGG reaction, so a group may be only a fragment of its pathway. Arrows are two-way because the pipeline did not curate directions.

- 3-Hydroxy-2,6-dimethyl-5-methylene-heptanoyl-CoA ⇌ trans-2-Methyl-5-isopropylhexa-2,5-dienoyl-CoA + H2O in the intracellular. trans-2-Methyl-5-isopropylhexa-2,5-dienoyl-CoA hydro-lyase (EC 4.2.1.17), encoded by YPN_0198 or YPN_2200.
- 3-Hydroxy-2,6-dimethyl-5-methylene-heptanoyl-CoA ⇌ cis-2-Methyl-5-isopropylhexa-2,5-dienoyl-CoA + H2O in the intracellular. cis-2-Methyl-5-isopropylhexa-2,5-dienoyl-CoA hydro-lyase (EC 4.2.1.17), encoded by YPN_0198 or YPN_2200.
- CoA + 2,6-Dimethyl-5-methylene-3-oxo-heptanoyl-CoA ⇌ propionyl-CoA(4-) + 3-Isopropylbut-3-enoyl-CoA in the intracellular. 2,6-Dimethyl-5-methylene-3-oxo-heptanoyl-CoA C-acetyltransferase (EC 2.3.1.-), encoded by YPN_0208.

Genes: YPN_0198, YPN_2200, YPN_0208